SRR9220556.asm1 (Gibbons-Lab/2021_microbiome_course_data): Cysteine Metabolism
Organism: an organism or community that the file does not name
20 reactions and 38 genes.
The model file names no subsystems; reactions are grouped by the subsystem or pathway that their identifiers have in BiGG, VMH, KEGG or MetaCyc, so a group may be only a fragment of its pathway.

reaction | equation | compartment | EC | gene rule | PMID
3SALATAi: 3-sulfino-alanine transaminase (irreversible) | 3-Sulfino-L-alanine + 2-Oxoglutarate + H+ ⇌ 3-Sulfinopyruvate + L-Glutamate | cytosol | 2.6.1.1 | k141_135_85 or k141_181_31 or k141_33_88 | -
AMPTASECG: Alanyl aminopeptidase (cys-gly) | Cys Gly + H2O → L-Cysteine + Glycine | cytosol | 3.4.11.1, 3.4.11.2, 3.4.11.23, 3.4.13.-, 3.4.13.18 | k141_33_92 or k141_5_101 or k141_81_121 or k141_86_119 or k141_86_247 or k141_86_254 or (k141_142_27 and k141_81_121) | -
CYSDS: Cysteine Desulfhydrase | L-Cysteine + H2O → Hydrogen sulfide + Ammonium + Pyruvate | cytosol | 4.4.1.1, 4.4.1.28, 4.4.1.8 | k141_106_40 or k141_129_109 or k141_12_7 or k141_29_16 or k141_85_51 | -
CYSS: Cysteine synthase | O-Acetyl-L-serine + Hydrogen sulfide → Acetate + L-Cysteine + H+ | cytosol | 2.5.1.47, 2.5.1.65 | k141_86_141 or k141_86_147 | -
CYSDSF: Cysteine desulfurase | L-Cysteine ⇌ L-Alanine + Sulfur | cytosol | - | k141_86_254 | -
CYSTA: Cysteine transaminase | 2-Oxoglutarate + L-Cysteine → L-Glutamate + Mercaptopyruvate | cytosol | 2.6.1.1, 2.6.1.3 | k141_135_85 or k141_155_44 or k141_181_31 or k141_33_88 or k141_86_38 | -
MCPST: 3-mercaptopyruvate sulfurtransferase | Hydrogen cyanide + Mercaptopyruvate → H+ + Pyruvate + Thiocyanate | cytosol | 2.8.1.2 | k141_178_142 or k141_86_244 | -
CYSS_2: Cysteine synthase | O-Acetyl-L-serine + Hydrogen sulfide → Acetate + L-Cysteine + H+ | cytosol | 2.5.1.47, 2.5.1.65 | k141_86_141 | -
ASPA2 | 3-Sulfino-L-alanine + 2-Oxoglutarate + H+ → 3-Sulfinopyruvate + L-Glutamate | cytosol | - | k141_155_44 | -
CYSDDS: D-cysteine desulfhydrase | D-Cysteine + H2O → Hydrogen sulfide + Ammonium + Pyruvate | cytosol | 4.4.1.15 | k141_29_16 | -
SADT2: Sulfate adenyltransferase | ATP + GTP + H2O + Sulfate → Adenosine 5'-phosphosulfate + GDP + Phosphate + Diphosphate | cytosol | 2.7.7.4 | k141_68_94 and k141_68_95 | -
ADSK: Adenylyl-sulfate kinase | Adenosine 5'-phosphosulfate + ATP → ADP + H+ + 3'-Phosphoadenylyl sulfate | cytosol | 2.7.1.25 | k141_68_93 or k141_68_94 or (k141_68_94 and k141_68_95) | -
PAPSR: Phosphoadenylyl-sulfate reductase (thioredoxin) | 3'-Phosphoadenylyl sulfate + Reduced thioredoxin → 2 H+ + Adenosine 3',5'-bisphosphate + Sulfite + Oxidized thioredoxin | cytosol | 1.8.4.8 | k141_121_24 or k141_153_41 or k141_155_46 or k141_68_106 or k141_97_16 or (k141_153_41 and k141_68_106) or (k141_68_106 and k141_97_16) | -
BPNT: 3',5'-bisphosphate nucleotidase | H2O + Adenosine 3',5'-bisphosphate → AMP + Phosphate | cytosol | 3.1.3.7, 3.1.3.97 | k141_68_87 or k141_81_78 | -
SULR: Sulfite reductase (NADPH2) | 5 H+ + 3 NADPH + Sulfite → 3 H2O + Hydrogen sulfide + 3 NADP+ | cytosol | 1.8.1.2 | k141_68_107 or k141_68_108 or (k141_68_107 and k141_68_108) | -
PAPSR2: Phosphoadenylyl-sulfate reductase (glutaredoxin) | Glutaredoxin (reduced) + 3'-Phosphoadenylyl sulfate → Glutaredoxin (oxidized) + 2 H+ + Adenosine 3',5'-bisphosphate + Sulfite | cytosol | 1.8.4.8 | k141_129_142 or k141_141_61 or k141_33_11 or k141_68_106 or (k141_129_142 and k141_68_106) or (k141_141_61 and k141_68_106) or (k141_186_15 and k141_68_106) or (k141_33_11 and k141_68_106) | -
SERAT: Serine O-acetyltransferase | Acetyl-CoA + L-Serine ⇌ O-Acetyl-L-serine + CoA | cytosol | 2.3.1.30 | k141_141_64 | -
AHSERL4: Cysteine synthase  Thiosulfate | O-Acetyl-L-serine + Reduced thioredoxin + Thiosulfate → Acetate + L-Cysteine + H+ + Sulfite + Oxidized thioredoxin | cytosol | 2.5.1.47, 2.5.1.49, 4.2.99.8 | k141_86_141 or k141_86_147 | -
SLCYSS: O-acetyl-L-serine sulfhydrylase | O-Acetyl-L-serine + Thiosulfate → Acetate + S-Sulfo-L-cysteine | cytosol | 2.5.1.47 | k141_12_7 or k141_86_141 or k141_86_147 | -
SCYSSL: S-sulfo-L-cysteine sulfite lyase | 2 Reduced glutathione + S-Sulfo-L-cysteine → L-Cysteine + Oxidized glutathione + H+ + Sulfite | cytosol | - | - | -

Genes: k141_135_85, k141_181_31, k141_33_88, k141_68_93, k141_68_94, k141_68_95, k141_86_141, k141_86_147, k141_33_92, k141_5_101, k141_81_121, k141_86_119, k141_86_247, k141_86_254, k141_142_27, k141_155_44, k141_68_87, k141_81_78, k141_29_16, k141_106_40, k141_129_109, k141_12_7, k141_85_51, k141_86_38, k141_178_142, k141_86_244, k141_121_24, k141_153_41, k141_155_46, k141_68_106, k141_97_16, k141_129_142, k141_141_61, k141_33_11, k141_186_15, k141_141_64, k141_68_107, k141_68_108